One subsystem of Mannheimia_succiniciproducens_MBEL55E_SEED_model (yw595/SEED), a genome-scale metabolic model of [Mannheimia] succiniciproducens MBEL55E: 8 reactions and 9 genes.

1. beta-D-Glucose 6-phosphate ketol-isomerase, EC 5.3.1.9
   beta-D-Glucose 6-phosphate <-> D-fructose-6-phosphate  (cytosol)
   Genes: peg.1109

2. D-Glucose-6-phosphate ketol-isomerase, EC 5.3.1.9
   D-glucose-6-phosphate <-> D-fructose-6-phosphate  (cytosol)
   Genes: peg.1109

3. L-Glutamine:D-fructose-6-phosphate aminotransferase (hexose, EC 2.6.1.16
   L-Glutamine + D-fructose-6-phosphate <-> L-Glutamate + D-Glucosamine phosphate  (cytosol)
   Genes: peg.180 and peg.181

4. D-Glucosamine-6-phosphate ketol-isomerase(deaminating), EC 3.5.99.6
   H2O + D-Glucosamine phosphate -> NH3 + D-fructose-6-phosphate  (cytosol)
   Genes: peg.2078

5. D-Glucose-6-phosphate:NADP+ 1-oxoreductase, EC 1.1.1.363, 1.1.1.49
   NADP + D-glucose-6-phosphate <-> NADPH + H+ + 6-phospho-D-glucono-1-5-lactone  (cytosol)
   Genes: peg.16

6. 6-Phospho-D-gluconate:NADP+ 2-oxidoreductase (decarboxylating), EC 1.1.1.351, 1.1.1.44
   NADP + 6-Phospho-D-gluconate -> NADPH + CO2 + D-Ribulose5-phosphate  (cytosol)
   Genes: peg.13

7. D-Fructose-1,6-bisphosphate D-glyceraldehyde-3-phosphate-lyase, EC 4.1.2.13
   D-fructose-1,6-bisphosphate <-> Glycerone-phosphate + Glyceraldehyde3-phosphate  (cytosol)
   Genes: peg.234

8. 2-dehydro-3-deoxy-D-gluconate-6-phosphate, EC 4.1.2.-, 4.1.2.14
   2-Keto-3-deoxy-6-phosphogluconate <-> Pyruvate + Glyceraldehyde3-phosphate  (cytosol)
   Genes: (peg.517) or (peg.537)

Genes: peg.1109, peg.16, peg.13, peg.234, peg.517, peg.537, peg.180, peg.181, peg.2078

Subsystem: Formaldehyde assimilation: Ribulose monophosphate pathway